YH_bin_27_pep (JianfengLiu1/Biohydrogen_GEMs_iMeta): Glycolysis / Gluconeogenesis
Organism: an organism or community that the file does not name
16 reactions and 22 genes.
The model file names no subsystems; reactions are grouped by the subsystem or pathway that their identifiers have in BiGG, VMH, KEGG or MetaCyc, so a group may be only a fragment of its pathway.

reaction | equation | compartment | EC | gene rule | PMID
Alcohol dehydrogenase (ethanol, NADP) | Ethanol + NADP+ <-> Acetaldehyde + H+ + NADPH | cytosol | 1.1.1.1, 1.1.1.184, 1.1.1.2, 1.1.1.21, 1.1.1.71 | YH_bin_27_GM000977 | -
Enolase | D-Glycerate 2-phosphate <-> H2O + Phosphoenolpyruvate | cytosol | 4.2.1.11 | YH_bin_27_GM000911 | -
Pyruvate kinase | ADP + H+ + Phosphoenolpyruvate -> ATP + Pyruvate | cytosol | 2.7.1.40 | YH_bin_27_GM000331 or YH_bin_27_GM001331 | -
Pyruvate dehydrogenase | CoA + NAD+ + Pyruvate -> Acetyl-CoA + CO2 + NADH | cytosol | 1.2.1.51, 1.2.4.1, 1.8.1.4, 2.3.1.12 | YH_bin_27_GM001239 or (YH_bin_27_GM000530 and YH_bin_27_GM001092) or (YH_bin_27_GM000530 and YH_bin_27_GM001239) | -
Pyruvate-ferredoxin oxidoreductase | CoA + 2 Oxidized ferredoxin + Pyruvate -> Acetyl-CoA + CO2 + 2 Reduced ferredoxin + H+ | cytosol | 1.2.7.1, 1.2.7.11 | YH_bin_27_GM000935 or (YH_bin_27_GM000935 and YH_bin_27_GM001654) | -
Glucose 6 phosphate isomerase | Beta D glucose 6 phosphate <-> D-Fructose 6-phosphate | cytosol | 5.3.1.9 | YH_bin_27_GM000522 | -
Phosphofructokinase | ATP + D-Fructose 6-phosphate -> ADP + D-Fructose 1,6-bisphosphate + H+ | cytosol | 2.7.1.11 | YH_bin_27_GM000203 or YH_bin_27_GM001736 | -
Fructose-bisphosphate aldolase | D-Fructose 1,6-bisphosphate <-> Dihydroxyacetone phosphate + Glyceraldehyde 3-phosphate | cytosol | 4.1.2.13 | YH_bin_27_GM001789 | -
Triose-phosphate isomerase | Dihydroxyacetone phosphate <-> Glyceraldehyde 3-phosphate | cytosol | 5.3.1.1 | YH_bin_27_GM001681 or YH_bin_27_GM001684 | -
Glyceraldehyde-3-phosphate dehydrogenase | Glyceraldehyde 3-phosphate + NAD+ + Phosphate <-> 3-Phospho-D-glyceroyl phosphate + H+ + NADH | cytosol | 1.2.1.12, 1.2.1.59 | YH_bin_27_GM000994 or YH_bin_27_GM001683 | -
Glyceraldehyde-3-phosphate dehydrogenase (NAD(P)+) (phosphorylating) | 3-Phospho-D-glyceroyl phosphate + H+ + NADPH -> Glyceraldehyde 3-phosphate + NADP+ + Phosphate | cytosol | 1.2.1.13, 1.2.1.59 | YH_bin_27_GM001683 or YH_bin_27_GM001856 | -
Phosphoglycerate kinase | 3-Phospho-D-glycerate + ATP <-> 3-Phospho-D-glyceroyl phosphate + ADP | cytosol | 2.7.2.3 | YH_bin_27_GM001682 or YH_bin_27_GM001684 | -
Glucose-6-phosphate isomerase | D-Glucose 6-phosphate <-> D-Fructose 6-phosphate | cytosol | 5.3.1.9 | YH_bin_27_GM000522 | -
Glycine-cleavage complex | Dihydrolipolprotein H2S2X + NAD+ -> H+ + Lipoylprotein S2X + NADH | cytosol | 1.8.1.4 | YH_bin_27_GM001092 or YH_bin_27_GM001239 or (YH_bin_27_GM000053 and YH_bin_27_GM001092) or (YH_bin_27_GM001092 and YH_bin_27_GM001239) | -
Glucose-1-phosphate adenylyltransferase | ATP + D-Glucose 1-phosphate + H+ -> ADPglucose + Diphosphate | cytosol | 2.7.7.27 | YH_bin_27_GM000119 | -
Phosphoglycerate mutase | D-Glycerate 2-phosphate <-> 3-Phospho-D-glycerate | cytosol | 5.4.2.1, 5.4.2.11, 5.4.2.12 | YH_bin_27_GM001429 | -

Genes: YH_bin_27_GM000977, YH_bin_27_GM000911, YH_bin_27_GM001789, YH_bin_27_GM000522, YH_bin_27_GM000994, YH_bin_27_GM001683, YH_bin_27_GM001856, YH_bin_27_GM001092, YH_bin_27_GM001239, YH_bin_27_GM000053, YH_bin_27_GM000119, YH_bin_27_GM000530, YH_bin_27_GM000203, YH_bin_27_GM001736, YH_bin_27_GM001682, YH_bin_27_GM001684, YH_bin_27_GM001429, YH_bin_27_GM000935, YH_bin_27_GM001654, YH_bin_27_GM000331, YH_bin_27_GM001331, YH_bin_27_GM001681